One subsystem of Model Exported from COBRA Toolbox (Porthmeus/MeMoMe), a genome-scale metabolic model of an organism or community that the file does not name: 10 reactions.

1. isopentadecanoyl-lipoteichoic acid synthesis (n=24), linked, glucose substituted, EC 2.4.1.52
   Isopentadecanoyllipoteichoic acid (n=24), linked, unsubstituted + 24 UDP-glucose <=> Isopentadecanoyllipoteichoic acid (n=24), linked, glucose substituted + 24 UDP  (cytosol)

2. Poly(glycerol-phosphate) alpha-glucosyltransferase, EC 2.4.1.52
   45 UDP-glucose + Prenol-45n teichoic acid <=> 45 UDP + Prenol-45n teichoic acid-glucose substituted  (cytosol)

3. anteisoheptadecanoyl-lipoteichoic acid synthesis (n=24), linked, glucose substituted, EC 2.4.1.52
   24 UDP-glucose + Anteisoheptadecanoyllipoteichoic acid (n=24), linked, unsubstituted <=> 24 UDP + Anteisoheptadecanoyllipoteichoic acid (n=24), linked, glucose substituted  (cytosol)

4. anteisopentadecanoyl-lipoteichoic acid synthesis (n=24), linked, glucose substituted, EC 2.4.1.52
   24 UDP-glucose + Anteisopentadecanoyllipoteichoic acid (n=24), linked, unsubstituted <=> 24 UDP + Anteisopentadecanoyllipoteichoic acid (n=24), linked, glucose substituted  (cytosol)

5. palmitoyl-lipoteichoic acid synthesis (n=24), linked, glucose substituted, EC 2.4.1.52
   24 UDP-glucose + Palmitoyllipoteichoic acid (n=24), linked, unsubstituted <=> 24 UDP + Palmitoyllipoteichoic acid (n=24), linked, glucose substituted  (cytosol)

6. isohexadecanoyl-lipoteichoic acid synthesis (n=24), linked, glucose substituted, EC 2.4.1.52
   24 UDP-glucose + Isohexadecanoyllipoteichoic acid (n=24), linked, unsubstituted <=> 24 UDP + Isohexadecanoyllipoteichoic acid (n=24), linked, glucose substituted  (cytosol)

7. isotetradecanoyl-lipoteichoic acid synthesis (n=24), linked, glucose substituted, EC 2.4.1.52
   24 UDP-glucose + Isotetradecanoyllipoteichoic acid (n=24), linked, unsubstituted <=> 24 UDP + Isotetradecanoyllipoteichoic acid (n=24), linked, glucose substituted  (cytosol)

8. myristoyl-lipoteichoic acid synthesis (n=24), linked, glucose substituted, EC 2.4.1.52
   24 UDP-glucose + Myristoyllipoteichoic acid (n=24), linked, unsubstituted <=> 24 UDP + Myristoyllipoteichoic acid (n=24), linked, glucose substituted  (cytosol)

9. stearoyl-lipoteichoic acid synthesis (n=24), linked, glucose substituted, EC 2.4.1.52
   24 UDP-glucose + Stearoyllipoteichoic acid (n=24), linked, unsubstituted <=> 24 UDP + Stearoyllipoteichoic acid (n=24), linked, glucose substituted  (cytosol)

10. isoheptadecanoyl-lipoteichoic acid synthesis (n=24), linked, glucose substituted, EC 2.4.1.52
   24 UDP-glucose + Isoheptadecanoyllipoteichoic acid (n=24), linked, unsubstituted <=> 24 UDP + Isoheptadecanoyllipoteichoic acid (n=24), linked, glucose substituted  (cytosol)

Subsystem: (81) Peptidoglycan 3